78345.0 (lanl/friendlyNets): Nicotinate and nicotinamide metabolism
Organism: Bifidobacterium merycicum
14 reactions and 14 genes.
The model file names no subsystems; reactions are grouped by the subsystem or pathway that their identifiers have in BiGG, VMH, KEGG or MetaCyc, so a group may be only a fragment of its pathway.

- Nicotinamide + H2O → Niacin + NH3 in the cytosol. Nicotinamide amidohydrolase (EC 3.5.1.19, 3.5.1.4), encoded by KFI70182.1.
- H2O + ATP + PRPP + Niacin → ADP + Phosphate + PPi + H+ + Nicotinate ribonucleotide in the cytosol. nicotinic acid mononucleotide pyrophosphorylase (EC 2.4.2.11, 6.3.4.21), encoded by KFI69664.1.
- Nicotinate ribonucleotide + H2O → Nicotinate D-ribonucleoside + Phosphate in the cytosol. Nicotinate D-ribonucleotide phosphohydrolase (EC 3.1.3.5), encoded by KFI71634.1.
- Nicotinamide ribonucleotide + H2O ⇌ NH3 + Nicotinate ribonucleotide in the cytosol. Nicotinamide-D-ribonucleotide amidohydrolase (EC 3.5.1.42), encoded by KFI70733.1.
- ATP + Nicotinate ribonucleotide ⇌ Deamido-NAD + PPi in the cytosol. ATP:nicotinamide-nucleotide adenylyltransferase (EC 2.7.7.1, 2.7.7.18), encoded by KFI71625.1.
- ATP + NH3 + Deamido-NAD → NAD + PPi + AMP + 2 H+ in the cytosol. deamido-NAD+:ammonia ligase (AMP-forming) (EC 6.3.1.5, 6.3.5.1), encoded by KFI70784.1.
- PPi + Nicotinate ribonucleotide ⇌ PRPP + Niacin in the cytosol. Nicotinate D-ribonucleotide:diphosphate phosphoribosyltransferase (EC 2.4.2.11), encoded by KFI69664.1.
- H+ + PRPP + Quinolinate → CO2 + PPi + Nicotinate ribonucleotide in the cytosol. Nicotinate-nucleotide:pyrophosphate phosphoribosyltransferase (carboxylating) (EC 2.4.2.19), encoded by KFI70697.1.
- H2O + NAD → AMP + 2 H+ + Nicotinamide ribonucleotide in the cytosol. NAD+ phosphohydrolase (EC 3.6.1.22, 3.6.1.9), encoded by KFI71019.1.
- ATP + Nicotinamide ribonucleotide → NAD + PPi in the cytosol. ATP:nicotinamide-nucleotide adenylyltransferase (EC 2.7.7.1, 2.7.7.18), encoded by KFI71625.1.
- NAD + NADPH ⇌ NADH + NADP in the cytosol. NADPH:NAD+ oxidoreductase (B-specific) (EC 1.6.1.1, 1.6.1.2, 1.6.1.3), encoded by KFI70877.1 or KFI70876.1 or KFI70875.1.
- ATP + NAD → NADP + ADP + H+ in the cytosol. ATP:NAD+ 2'-phosphotransferase (EC 2.7.1.23), encoded by KFI71615.1.
- O2 + L-Aspartate → H2O2 + H+ + Iminoaspartate in the cytosol. L-aspartate:oxygen oxidoreductase (EC 1.4.3.16), encoded by KFI70696.1.
- Glycerone-phosphate + Iminoaspartate → Quinolinate + 2 H2O + Phosphate in the cytosol. glycerone phosphate:iminosuccinate alkyltransferase (cyclizing) (EC 2.5.1.72), encoded by KFI70695.1.

Genes: KFI70695.1, KFI71634.1, KFI70733.1, KFI70697.1, KFI70182.1, KFI71625.1, KFI69664.1, KFI71019.1, KFI70877.1, KFI70876.1, KFI70875.1, KFI71615.1, KFI70696.1, KFI70784.1